Path2Models BMID000000141567: Isoquinoline alkaloid biosynthesis
Organism: Burkholderia xenovorans (strain LB400)
3 reactions and 6 genes.
The model assigns no subsystems; reactions are grouped by the KEGG pathway of their KEGG reaction, so a group may be only a fragment of its pathway. Arrows are two-way because the pipeline did not curate directions.

- H2O + dopamine + dioxygen <-> 3,4-dihydroxyphenylacetaldehyde + NH4(+) + hydrogen peroxide in the intracellular. 4-(2-Aminoethyl)-1,2-benzenediol:oxygen oxidoreductase(deaminating)(flavin-containing) (EC 1.4.3.21, 1.4.3.4, 1.4.3.6, 1.4.9.2), encoded by Bxe_B1535.
- H(+) + H2O + dioxygen + L-tyrosine zwitterion <-> H(+) + NH4(+) + 3-(4-hydroxyphenyl)pyruvate + hydrogen peroxide in the intracellular. L-Tyrosine:oxygen oxidoreductase (deaminating) (EC 1.4.3.2), encoded by Bxe_A0399 or Bxe_A0978 or Bxe_A3154 or Bxe_A4136 or Bxe_B1222.
- 2-oxoglutarate + L-tyrosine zwitterion <-> 3-(4-hydroxyphenyl)pyruvate + L-glutamate in the intracellular. L-tyrosine:2-oxoglutarate aminotransferase (EC 2.6.1.1, 2.6.1.5, 2.6.1.57, 2.6.1.9), encoded by Bxe_A0399 or Bxe_A0978 or Bxe_A4136 or Bxe_A3154 or Bxe_B1222.

Genes: Bxe_B1535, Bxe_A0399, Bxe_A0978, Bxe_A4136, Bxe_A3154, Bxe_B1222